AGORA2 Enterococcus faecalis B3031: Glycerophospholipid metabolism
Organism: Enterococcus faecalis B3031
155 reactions and 21 genes.

reaction | equation | compartment | EC | gene rule | PMID
14-methyl-hexa-decanoyl-ACP[acyl-carrier-protein] transferase | 14-methyl-hexa-decanoyl-ACP + CoA ⇌ acyl carrier protein + fa12coa,Anteiso-C17:0 CoA Anteisoheptadecanoyl-CoA | cytosol | 2.3.1.180 | SA7_RS17435 | -
2-methylbutanoyl-CoA[acyl-carrier-protein] transferase | 2-methylbutanoyl-CoA(4-) + acyl carrier protein ⇌ 2-methylbutanoyl-ACP,2-methylbutyryl-ACP + CoA | cytosol | 2.3.1.180 | SA7_RS17435 | -
12-methyl-tetra-decanoyl-ACP[acyl-carrier-protein] transferase | 12-methyl-tetra-decanoyl-ACP + CoA ⇌ acyl carrier protein + fa4coa,Anteiso-C15:0 CoA Anteisopentadecanoyl-CoA | cytosol | 2.3.1.180 | SA7_RS17435 | -
2-methylpropionyl-CoA[acyl-carrier-protein] transferase | acyl carrier protein + isobutyryl-CoA(4-) ⇌ 2-methylpropionyl-ACP,isobutyryl-ACP + CoA | cytosol | 2.3.1.180 | SA7_RS17435 | -
14-methyl-pentadecanoyl-ACP[acyl-carrier-protein] transferase | 14-methyl-pentadecanoyl-ACP + CoA ⇌ acyl carrier protein + fa6coa,Iso-C16:0 CoA Isohexadecanoyl-CoA | cytosol | 2.3.1.180 | SA7_RS17435 | -
15-methyl-hexa-decanoyl-ACP[acyl-carrier-protein] transferase | 15-methyl-hexa-decanoyl-ACP + CoA ⇌ acyl carrier protein + fa11coa, Iso-C17:0 CoA Isoheptadecanoyl-CoA | cytosol | 2.3.1.180 | SA7_RS17435 | -
13-methyl-tetra-decanoyl-ACP[acyl-carrier-protein] transferase | 13-methyl-tetra-decanoyl-ACP + CoA ⇌ acyl carrier protein + fa3coa,Iso-C15:0 CoA Isopentadecanoyl-CoA | cytosol | 2.3.1.180 | SA7_RS17435 | -
12-methyl-tridecanoyl-ACP[acyl-carrier-protein] transferase | 12-methyl-tridecanoyl-ACP + CoA ⇌ acyl carrier protein + fa1coa,Iso-C14:0 CoA Isotetradecanoyl-CoA | cytosol | 2.3.1.180 | SA7_RS17435 | -
3-methylbutanoyl-CoA[acyl-carrier-protein] transferase | acyl carrier protein + Isovaleryl-CoA ⇌ 3-methylbutanoyl-ACP,isovaleryl-ACP + CoA | cytosol | 2.3.1.180 | SA7_RS17435 | -
hexadecanoyl-ACP[acyl-carrier-protein] transferase | CoA + Palmitoyl-ACP (n-C16:0ACP) ⇌ acyl carrier protein + Palmitoyl-CoA (n-C16:0CoA) | cytosol | 2.3.1.180 | SA7_RS17435 | -
stearyl-ACP[acyl-carrier-protein] transferase | CoA + Octadecanoyl-ACP (n-C18:0ACP) ⇌ acyl carrier protein + Stearoyl-CoA (n-C18:0CoA) | cytosol | 2.3.1.180 | SA7_RS17435 | -
tetradecanoyl-ACP[acyl-carrier-protein] transferase | CoA + Myristoyl-ACP (n-C14:0ACP) ⇌ acyl carrier protein + Tetradecanoyl-CoA (n-C14:0CoA) | cytosol | 2.3.1.180 | SA7_RS17435 | -
myristoyl-1-acylglycerol-3-phosphate O-acyltransferase | 1-tetradecanoyl-sn-glycerol 3-phosphate + Tetradecanoyl-CoA (n-C14:0CoA) → CoA + 1,2-ditetradecanoyl-sn-glycerol 3-phosphate | cytosol | 2.3.1.51 | SA7_RS16540 | -
CDP-diacylglycerol synthetase (n-C14:0) | CTP + H+ + 1,2-ditetradecanoyl-sn-glycerol 3-phosphate → CDP-1,2-ditetradecanoylglycerol + Diphosphate | cytosol | 2.7.7.41 | SA7_RS15790 | -
Phosphatidylglycerol synthase (n-C14:0) | CDP-1,2-ditetradecanoylglycerol + Glycerol 3-phosphate → CMP + H+ + Phosphatidylglycerophosphate (ditetradecanoyl, n-C14:0) | cytosol | 2.7.8.5 | SA7_RS19030 | -
stearoyl-1-acylglycerol-3-phosphate O-acyltransferase | 1-octadecanoyl-sn-glycerol 3-phosphate + Stearoyl-CoA (n-C18:0CoA) → CoA + 1,2-dioctadecanoyl-sn-glycerol 3-phosphate | cytosol | 2.3.1.51 | SA7_RS16540 | -
CDP-diacylglycerol synthetase (n-C18:0) | CTP + H+ + 1,2-dioctadecanoyl-sn-glycerol 3-phosphate → CDP-1,2-dioctadecanoylglycerol + Diphosphate | cytosol | 2.7.7.41 | SA7_RS15790 | -
Phosphatidylglycerol synthase (n-C18:0) | CDP-1,2-dioctadecanoylglycerol + Glycerol 3-phosphate → CMP + H+ + Phosphatidylglycerophosphate (dioctadecanoyl, n-C18:0) | cytosol | 2.7.8.5 | SA7_RS19030 | -
phosphatidylglycerol phosphate phosphatase (n-C18:0) | H2O + Phosphatidylglycerophosphate (dioctadecanoyl, n-C18:0) → Phosphatidylglycerol (dioctadecanoyl, n-C18:0) + phosphate | cytosol | 3.1.3.27 | - | -
stearoyl-cardiolipin synthase | 2 Phosphatidylglycerol (dioctadecanoyl, n-C18:0) ⇌ cardiolipin (tetraoctadecanoyl, n-C18:0) + Glycerol | cytosol | 2.7.8.- | SA7_RS07055 or SA7_RS11815 | -
myristoyl-cardiolipin synthase | 2 Phosphatidylglycerol (ditetradecanoyl, n-C14:0) ⇌ cardiolipin (tetratetradecanoyl, n-C14:0) + Glycerol | cytosol | 2.7.8.- | SA7_RS07055 or SA7_RS11815 | -
palmitoyl-cardiolipin synthase | 2 Phosphatidylglycerol (dihexadecanoyl, n-C16:0) ⇌ cardiolipin (tetrahexadecanoyl, n-C16:0) + Glycerol | cytosol | 2.7.8.- | SA7_RS07055 or SA7_RS11815 | -
anteisopentadecanoyl-cardiolipin synthase | 2 Phosphatidylglycerol (12-methyl-tetradecanoyl, anteiso-C15) ⇌ cardiolipin (12-methyl-tetradecanoyl, anteiso-C15) + Glycerol | cytosol | 2.7.8.- | SA7_RS11815 or SA7_RS07055 | -
anteisoheptadecanoyl-cardiolipin synthase | 2 Phosphatidylglycerol (14-methyl-hexadecanoyl, anteiso-C17) ⇌ cardiolipin (14-methyl-hexadecanoyl, anteiso-C17) + Glycerol | cytosol | 2.7.8.- | SA7_RS11815 or SA7_RS07055 | -
isotetradecanoyl-cardiolipin synthase | 2 Phosphatidylglycerol (12-methyltridecanoyl, iso-C14) ⇌ cardiolipin (12-methyl-tridecanoyl, iso-C14) + Glycerol | cytosol | 2.7.8.- | SA7_RS07055 or SA7_RS11815 | -
isopentadecanoyl-cardiolipin synthase | 2 Phosphatidylglycerol (13-methyltetradecanoyl, iso-C15) ⇌ cardiolipin (13-methyl-tetradecanoyl, iso-C15) + Glycerol | cytosol | 2.7.8.- | SA7_RS11815 or SA7_RS07055 | -
isohexadecanoyl-cardiolipin synthase | 2 Phosphatidylglycerol (14-methylpentadecanoyl, iso-C16) ⇌ cardiolipin (14-methyl-pentadecanoyl, iso-C16) + Glycerol | cytosol | 2.7.8.- | SA7_RS07055 or SA7_RS11815 | -
isoheptadecanoyl-cardiolipin synthase | 2 Phosphatidylglycerol (15-methyl-hexadecanoyl, iso-C17) ⇌ cardiolipin (15-methyl-hexadecanoyl, iso-C17) + Glycerol | cytosol | 2.7.8.- | SA7_RS07055 or SA7_RS11815 | -
Glycerol dehydrogenase | Glycerol + NAD+ → glycerone + H+ + NADH | cytosol | 1.1.1.6 | SA7_RS08290 or SA7_RS10620 or SA7_RS19005 | -
Glycerol Kinase | ATP + Glycerol → ADP + Glycerol 3-phosphate + H+ | cytosol | 2.7.1.30 | SA7_RS13320 | -
glycerol-3-phosphate acyltransferase (C12:0) | Dodecanoyl-ACP (n-C12:0ACP) + Glycerol 3-phosphate → 1-acyl-sn-glycerol 3-phosphate(2-) + acyl carrier protein | cytosol | 2.3.1.15 | SA7_RS11970 and SA7_RS18870 | -
1-tetradecanoyl-sn-glycerol 3-phosphate O-acyltransferase (n-C12:0) | 1-acyl-sn-glycerol 3-phosphate(2-) + Dodecanoyl-ACP (n-C12:0ACP) → acyl carrier protein + 1,2-didodecanoyl-sn-glycerol 3-phosphate | cytosol | 2.3.1.51 | SA7_RS16540 | -
CDP-diacylglycerol synthetase (n-C12:0) | CTP + H+ + 1,2-didodecanoyl-sn-glycerol 3-phosphate → CDP-1,2-didodecanoylglycerol + Diphosphate | cytosol | 2.7.7.41 | SA7_RS15790 | -
Phosphatidylglycerol synthase (n-C12:0) | CDP-1,2-didodecanoylglycerol + Glycerol 3-phosphate → CMP + H+ + Phosphatidylglycerophosphate (didodecanoyl, n-C12:0) | cytosol | 2.7.8.5 | SA7_RS19030 | -
Lysophospholipase L1 (2-acylglycerophosphotidate, n-C12:0) | 1-acyl-sn-glycerol 3-phosphate(2-) + H2O → laurate + Glycerol 3-phosphate + H+ | cytosol | 3.1.1.5 | SA7_RS04635 | -
glycerol-3-phosphate acyltransferase (C14:0) | Glycerol 3-phosphate + Myristoyl-ACP (n-C14:0ACP) → 1-tetradecanoyl-sn-glycerol 3-phosphate + acyl carrier protein | cytosol | 2.3.1.15 | SA7_RS18870 and SA7_RS11970 | -
1-tetradecanoyl-sn-glycerol 3-phosphate O-acyltransferase (n-C14:0) | 1-tetradecanoyl-sn-glycerol 3-phosphate + Myristoyl-ACP (n-C14:0ACP) → acyl carrier protein + 1,2-ditetradecanoyl-sn-glycerol 3-phosphate | cytosol | 2.3.1.51 | SA7_RS16540 | -
Lysophospholipase L1 (2-acylglycerophosphotidate, n-C14:0) | 1-tetradecanoyl-sn-glycerol 3-phosphate + H2O → Glycerol 3-phosphate + H+ + tetradecanoate (n-C14:0) | cytosol | 3.1.1.5 | SA7_RS04635 | -
glycerol-3-phosphate acyltransferase (C14:1) | Glycerol 3-phosphate + cis-tetradec-7-enoyl-[acyl-carrier protein] (n-C14:1) → 1-tetradec-7-enoyl-sn-glycerol 3-phosphate + acyl carrier protein | cytosol | 2.3.1.15 | SA7_RS18870 and SA7_RS11970 | -
1-tetradec-7-enoyl-sn-glycerol 3-phosphate O-acyltransferase (n-C14:1) | 1-tetradec-7-enoyl-sn-glycerol 3-phosphate + cis-tetradec-7-enoyl-[acyl-carrier protein] (n-C14:1) → acyl carrier protein + 1,2-ditetradec-7-enoyl-sn-glycerol 3-phosphate | cytosol | 2.3.1.51 | SA7_RS16540 | -
CDP-diacylglycerol synthetase (n-C14:1) | CTP + H+ + 1,2-ditetradec-7-enoyl-sn-glycerol 3-phosphate → CDP-1,2-ditetradec-7-enoylglycerol + Diphosphate | cytosol | 2.7.7.41 | SA7_RS15790 | -
Phosphatidylglycerol synthase (n-C14:1) | CDP-1,2-ditetradec-7-enoylglycerol + Glycerol 3-phosphate → CMP + H+ + Phosphatidylglycerophosphate (ditetradec-7-enoyl, n-C14:1) | cytosol | 2.7.8.5 | SA7_RS19030 | -
Lysophospholipase L1 (2-acylglycerophosphotidate, n-C14:1) | 1-tetradec-7-enoyl-sn-glycerol 3-phosphate + H2O → Glycerol 3-phosphate + H+ + tetradecenoate (n-C14:1) | cytosol | 3.1.1.5 | SA7_RS04635 | -
glycerol-3-phosphate acyltransferase (C16:0) | Glycerol 3-phosphate + Palmitoyl-ACP (n-C16:0ACP) → 1-hexadecanoyl-sn-glycerol 3-phosphate + acyl carrier protein | cytosol | 2.3.1.15 | SA7_RS18870 and SA7_RS11970 | -
palmitoyl-1-acylglycerol-3-phosphate O-acyltransferase | 1-hexadecanoyl-sn-glycerol 3-phosphate + Palmitoyl-CoA (n-C16:0CoA) → CoA + 1,2-dihexadecanoyl-sn-glycerol 3-phosphate | cytosol | 2.3.1.51 | SA7_RS16540 | -
CDP-diacylglycerol synthetase (n-C16:0) | CTP + H+ + 1,2-dihexadecanoyl-sn-glycerol 3-phosphate → CDP-1,2-dihexadecanoylglycerol + Diphosphate | cytosol | 2.7.7.41 | SA7_RS15790 | -
Phosphatidylglycerol synthase (n-C16:0) | CDP-1,2-dihexadecanoylglycerol + Glycerol 3-phosphate → CMP + H+ + Phosphatidylglycerophosphate (dihexadecanoyl, n-C16:0) | cytosol | 2.7.8.5 | SA7_RS19030 | -
1-hexadecanoyl-sn-glycerol 3-phosphate O-acyltransferase (n-C16:0) | 1-hexadecanoyl-sn-glycerol 3-phosphate + Palmitoyl-ACP (n-C16:0ACP) → acyl carrier protein + 1,2-dihexadecanoyl-sn-glycerol 3-phosphate | cytosol | 2.3.1.51 | SA7_RS16540 | -
Lysophospholipase L1 (2-acylglycerophosphotidate, n-C16:0) | 1-hexadecanoyl-sn-glycerol 3-phosphate + H2O → Glycerol 3-phosphate + H+ + Hexadecanoate (n-C16:0) | cytosol | 3.1.1.5 | SA7_RS04635 | -
glycerol-3-phosphate acyltransferase (C16:1) | Glycerol 3-phosphate + cis-hexadec-9-enoyl-[acyl-carrier protein] (n-C16:1) → 1-hexadec-9-enoyl-sn-glycerol 3-phosphate + acyl carrier protein | cytosol | 2.3.1.15 | SA7_RS11970 and SA7_RS18870 | -
1-hexadec-7-enoyl-sn-glycerol 3-phosphate O-acyltransferase (n-C16:1) | 1-hexadec-9-enoyl-sn-glycerol 3-phosphate + cis-hexadec-9-enoyl-[acyl-carrier protein] (n-C16:1) → acyl carrier protein + 1,2-dihexadec-9-enoyl-sn-glycerol 3-phosphate | cytosol | 2.3.1.51 | SA7_RS16540 | -
CDP-diacylglycerol synthetase (n-C16:1) | CTP + H+ + 1,2-dihexadec-9-enoyl-sn-glycerol 3-phosphate → CDP-1,2-dihexadec-9-enoylglycerol + Diphosphate | cytosol | 2.7.7.41 | SA7_RS15790 | -
Phosphatidylglycerol synthase (n-C16:1) | CDP-1,2-dihexadec-9-enoylglycerol + Glycerol 3-phosphate → CMP + H+ + Phosphatidylglycerophosphate (dihexadec-9-enoyl, n-C16:1) | cytosol | 2.7.8.5 | SA7_RS19030 | -
Lysophospholipase L1 (2-acylglycerophosphotidate, n-C16:1) | 1-hexadec-9-enoyl-sn-glycerol 3-phosphate + H2O → Glycerol 3-phosphate + H+ + Hexadecenoate (n-C16:1) | cytosol | 3.1.1.5 | SA7_RS04635 | -
glycerol-3-phosphate acyltransferase (C18:0) | Glycerol 3-phosphate + Octadecanoyl-ACP (n-C18:0ACP) → 1-octadecanoyl-sn-glycerol 3-phosphate + acyl carrier protein | cytosol | 2.3.1.15 | SA7_RS11970 and SA7_RS18870 | -
1-octadecanoyl-sn-glycerol 3-phosphate O-acyltransferase (n-C18:0) | 1-octadecanoyl-sn-glycerol 3-phosphate + Octadecanoyl-ACP (n-C18:0ACP) → acyl carrier protein + 1,2-dioctadecanoyl-sn-glycerol 3-phosphate | cytosol | 2.3.1.51 | SA7_RS16540 | -
Phosphatidate phosphatase (n-C18:0) | H2O + 1,2-dioctadecanoyl-sn-glycerol 3-phosphate → 1,2-Diacyl-sn-glycerol (dioctadecanoyl, n-C18:0) + phosphate | cytosol | 3.1.3.4 | - | -
diacylglycerol kinase (n-C18:0) | 1,2-Diacyl-sn-glycerol (dioctadecanoyl, n-C18:0) + ATP → ADP + H+ + 1,2-dioctadecanoyl-sn-glycerol 3-phosphate | cytosol | 2.7.1.107 | SA7_RS15395 | -
Lysophospholipase L1 (2-acylglycerophosphotidate, n-C18:0) | 1-octadecanoyl-sn-glycerol 3-phosphate + H2O → Glycerol 3-phosphate + H+ + octadecanoate (n-C18:0) | cytosol | 3.1.1.5 | SA7_RS04635 | -
glycerol-3-phosphate acyltransferase (C18:1) | Glycerol 3-phosphate + cis-octadec-11-enoyl-[acyl-carrier protein] (n-C18:1) → 1-octadec-11-enoyl-sn-glycerol 3-phosphate + acyl carrier protein | cytosol | 2.3.1.15 | SA7_RS18870 and SA7_RS11970 | -
1-octadec-7-enoyl-sn-glycerol 3-phosphate O-acyltransferase (n-C18:1) | 1-octadec-11-enoyl-sn-glycerol 3-phosphate + cis-octadec-11-enoyl-[acyl-carrier protein] (n-C18:1) → acyl carrier protein + 1,2-dioctadec-11-enoyl-sn-glycerol 3-phosphate | cytosol | 2.3.1.51 | SA7_RS16540 | -
CDP-diacylglycerol synthetase (n-C18:1) | CTP + H+ + 1,2-dioctadec-11-enoyl-sn-glycerol 3-phosphate → CDP-1,2-dioctadec-11-enoylglycerol + Diphosphate | cytosol | 2.7.7.41 | SA7_RS15790 | -
Phosphatidylglycerol synthase (n-C18:1) | CDP-1,2-dioctadec-11-enoylglycerol + Glycerol 3-phosphate → CMP + H+ + Phosphatidylglycerophosphate (dioctadec-11-enoyl, n-C18:1) | cytosol | 2.7.8.5 | SA7_RS19030 | -
Lysophospholipase L1 (2-acylglycerophosphotidate, n-C18:1) | 1-octadec-11-enoyl-sn-glycerol 3-phosphate + H2O → Glycerol 3-phosphate + H+ + octadecenoate (n-C18:1) | cytosol | 3.1.1.5 | SA7_RS04635 | -
anteisopentadecanoyl-glycerol-3-phosphate O-acyltransferase | fa4coa,Anteiso-C15:0 CoA Anteisopentadecanoyl-CoA + Glycerol 3-phosphate + H+ → 1-anteisopentadecanoyl-sn-glycerol 3-phosphate (12-methyl-tetradecanoyl, anteiso-C15) + CoA | cytosol | 2.3.1.15 | SA7_RS11970 and SA7_RS18870 | -
anteisopentadecanoyl-1-acylglycerol-3-phosphate O-acyltransferase | 1-anteisopentadecanoyl-sn-glycerol 3-phosphate (12-methyl-tetradecanoyl, anteiso-C15) + fa4coa,Anteiso-C15:0 CoA Anteisopentadecanoyl-CoA → CoA + H+ + 1,2-dianteisopentadecanoyl-sn-glycerol 3-phosphate (12-methyl-tetradecanoyl, anteiso-C15) | cytosol | 2.3.1.51 | SA7_RS16540 | -
anteisopentadecanoyl-phosphatidate cytidylyltransferase | CTP + H+ + 1,2-dianteisopentadecanoyl-sn-glycerol 3-phosphate (12-methyl-tetradecanoyl, anteiso-C15) → CDP-1,2-dianteisopentadecanoylglycerol (12-methyl-tetradecanoyl, anteiso-C15) + Diphosphate | cytosol | 2.7.7.41 | SA7_RS15790 | -
anteisopentadecanoyl-CDPdiacylglycerolsn-glycerol-3-phosphate 3-phosphatidyltransferase | CDP-1,2-dianteisopentadecanoylglycerol (12-methyl-tetradecanoyl, anteiso-C15) + Glycerol 3-phosphate → CMP + H+ + Phosphatidylglycerophosphate (12-methyl-tetradecanoyl, anteiso-C15) | cytosol | 2.7.8.5 | SA7_RS19030 | -
anteisoheptadecanoyl-glycerol-3-phosphate O-acyltransferase | fa12coa,Anteiso-C17:0 CoA Anteisoheptadecanoyl-CoA + Glycerol 3-phosphate → 1-anteisoheptadecanoyl-sn-glycerol 3-phosphate (14-methyl-hexadecanoyl, anteiso-C17) + CoA | cytosol | 2.3.1.15 | SA7_RS18870 and SA7_RS11970 | -
anteisoheptadecanoyl-1-acylglycerol-3-phosphate O-acyltransferase | 1-anteisoheptadecanoyl-sn-glycerol 3-phosphate (14-methyl-hexadecanoyl, anteiso-C17) + fa12coa,Anteiso-C17:0 CoA Anteisoheptadecanoyl-CoA → CoA + 1,2-dianteisoheptadecanoyl-sn-glycerol 3-phosphate (14-methyl-hexadecanoyl, anteiso-C17) | cytosol | 2.3.1.51 | SA7_RS16540 | -
anteisoheptadecanoyl-phosphatidate cytidylyltransferase | CTP + H+ + 1,2-dianteisoheptadecanoyl-sn-glycerol 3-phosphate (14-methyl-hexadecanoyl, anteiso-C17) → CDP-1,2-dianteisoheptadecanoylglycerol (14-methyl-hexadecanoyl, anteiso-C17) + Diphosphate | cytosol | 2.7.7.41 | SA7_RS15790 | -
anteisoheptadecanoyl-CDPdiacylglycerolsn-glycerol-3-phosphate 3-phosphatidyltransferase | CDP-1,2-dianteisoheptadecanoylglycerol (14-methyl-hexadecanoyl, anteiso-C17) + Glycerol 3-phosphate → CMP + H+ + Phosphatidylglycerophosphate (14-methyl-hexadecanoyl, anteiso-C17) | cytosol | 2.7.8.5 | SA7_RS19030 | -
anteisoheptadecanoyl-Phosphatidylglycerophosphate phosphohydrolase | H2O + Phosphatidylglycerophosphate (14-methyl-hexadecanoyl, anteiso-C17) → Phosphatidylglycerol (14-methyl-hexadecanoyl, anteiso-C17) + phosphate | cytosol | 3.1.3.27 | - | -
anteisoheptadecanoyl-CDPdiacylglycerol-serine O-phosphatidyltransferase | CDP-1,2-dianteisoheptadecanoylglycerol (14-methyl-hexadecanoyl, anteiso-C17) + L-serine → CMP + H+ + Phosphatidylserine (14-methyl-hexadecanoyl, anteiso-C17) | cytosol | 2.7.8.8 | - | -
anteisoheptadecanoyl-phosphatidylserine decarboxylase | H+ + Phosphatidylserine (14-methyl-hexadecanoyl, anteiso-C17) → CO2 + Phosphatidylethanolamine (14-methyl-hexadecanoyl, anteiso-C17) | cytosol | 4.1.1.65 | - | -
anteisoheptadecanoyl-phosphatidic acid phosphatase | H2O + 1,2-dianteisoheptadecanoyl-sn-glycerol 3-phosphate (14-methyl-hexadecanoyl, anteiso-C17) → 1,2-Dianteisoheptadecanoyl-sn-glycerol + phosphate | cytosol | 3.1.3.4 | - | -
anteisoheptadecanoyl-UDP-glucosyltransferase (monoglucosyl) | 1,2-Dianteisoheptadecanoyl-sn-glycerol + UDPglucose ⇌ H+ + Monoglucosyl-1,2 dianteisoheptadecanoylglycerol + UDP | cytosol | - | - | -
anteisoheptadecanoyl-UDP-glucosyltransferase (diglucosyl) | Monoglucosyl-1,2 dianteisoheptadecanoylglycerol + UDPglucose ⇌ Diglucosyl-1,2 dianteisoheptadecanoylglycerol + H+ + UDP | cytosol | - | - | -
anteisoheptadecanoyl-Diacylglycerol kinase | 1,2-Dianteisoheptadecanoyl-sn-glycerol + ATP → ADP + H+ + 1,2-dianteisoheptadecanoyl-sn-glycerol 3-phosphate (14-methyl-hexadecanoyl, anteiso-C17) | cytosol | 2.7.1.107 | SA7_RS15395 | -
isotetradecanoyl-glycerol-3-phosphate O-acyltransferase | Glycerol 3-phosphate + H+ + fa1coa,Iso-C14:0 CoA Isotetradecanoyl-CoA → 1-isotetradecanoyl-sn-glycerol 3-phosphate (12-methyl-tridecanoyl, iso-C14) + CoA | cytosol | 2.3.1.15 | SA7_RS18870 and SA7_RS11970 | -
isotetradecanoyl-1-acylglycerol-3-phosphate O-acyltransferase | 1-isotetradecanoyl-sn-glycerol 3-phosphate (12-methyl-tridecanoyl, iso-C14) + fa1coa,Iso-C14:0 CoA Isotetradecanoyl-CoA → CoA + H+ + 1,2-diisotetradecanoyl-sn-glycerol 3-phosphate (12-methyl-tridecanoyl, iso-C14) | cytosol | 2.3.1.51 | SA7_RS16540 | -
isotetradecanoyl-phosphatidate cytidylyltransferase | CTP + H+ + 1,2-diisotetradecanoyl-sn-glycerol 3-phosphate (12-methyl-tridecanoyl, iso-C14) → CDP-1,2-diisotetradecanoylglycerol (12-methyl-tridecanoyl, iso-C14) + Diphosphate | cytosol | 2.7.7.41 | SA7_RS15790 | -
isotetradecanoyl-CDPdiacylglycerolsn-glycerol-3-phosphate 3-phosphatidyltransferase | CDP-1,2-diisotetradecanoylglycerol (12-methyl-tridecanoyl, iso-C14) + Glycerol 3-phosphate → CMP + H+ + Phosphatidylglycerophosphate (12-methyltridecanoyl, iso-C14) | cytosol | 2.7.8.5 | SA7_RS19030 | -
isopentadecanoyl-glycerol-3-phosphate O-acyltransferase | Glycerol 3-phosphate + H+ + fa3coa,Iso-C15:0 CoA Isopentadecanoyl-CoA → 1-isopentadecanoyl-sn-glycerol 3-phosphate (13-methyl-tetradecanoyl, iso-C15) + CoA | cytosol | 2.3.1.15 | SA7_RS18870 and SA7_RS11970 | -
isopentadecanoyl-1-acylglycerol-3-phosphate O-acyltransferase | 1-isopentadecanoyl-sn-glycerol 3-phosphate (13-methyl-tetradecanoyl, iso-C15) + fa3coa,Iso-C15:0 CoA Isopentadecanoyl-CoA → CoA + H+ + 1,2-diisopentadecanoyl-sn-glycerol 3-phosphate (13-methyl-tetradecanoyl, iso-C15) | cytosol | 2.3.1.51 | SA7_RS16540 | -
isopentadecanoyl-phosphatidate cytidylyltransferase | CTP + H+ + 1,2-diisopentadecanoyl-sn-glycerol 3-phosphate (13-methyl-tetradecanoyl, iso-C15) → CDP-1,2-diisopentadecanoylglycerol (13-methyl-tetradecanoyl, iso-C15) + Diphosphate | cytosol | 2.7.7.41 | SA7_RS15790 | -
isopentadecanoyl-CDPdiacylglycerolsn-glycerol-3-phosphate 3-phosphatidyltransferase | CDP-1,2-diisopentadecanoylglycerol (13-methyl-tetradecanoyl, iso-C15) + Glycerol 3-phosphate → CMP + H+ + Phosphatidylglycerophosphate (13-methyltetradecanoyl, iso-C15) | cytosol | 2.7.8.5 | SA7_RS19030 | -
isohexadecanoyl-glycerol-3-phosphate O-acyltransferase | Glycerol 3-phosphate + H+ + fa6coa,Iso-C16:0 CoA Isohexadecanoyl-CoA → 1-isohexadecanoyl-sn-glycerol 3-phosphate (14-methyl-pentadecanoyl, iso-C16) + CoA | cytosol | 2.3.1.15 | SA7_RS11970 and SA7_RS18870 | -
isohexadecanoyl-1-acylglycerol-3-phosphate O-acyltransferase | 1-isohexadecanoyl-sn-glycerol 3-phosphate (14-methyl-pentadecanoyl, iso-C16) + fa6coa,Iso-C16:0 CoA Isohexadecanoyl-CoA → CoA + H+ + 1,2-diisohexadecanoyl-sn-glycerol 3-phosphate (14-methyl-pentadecanoyl, iso-C16) | cytosol | 2.3.1.51 | SA7_RS16540 | -
isohexadecanoyl-phosphatidate cytidylyltransferase | CTP + H+ + 1,2-diisohexadecanoyl-sn-glycerol 3-phosphate (14-methyl-pentadecanoyl, iso-C16) → CDP-1,2-diisohexadecanoylglycerol (14-methyl-pentadecanoyl, iso-C16) + Diphosphate | cytosol | 2.7.7.41 | SA7_RS15790 | -
isohexadecanoyl-CDPdiacylglycerolsn-glycerol-3-phosphate 3-phosphatidyltransferase | CDP-1,2-diisohexadecanoylglycerol (14-methyl-pentadecanoyl, iso-C16) + Glycerol 3-phosphate → CMP + H+ + Phosphatidylglycerophosphate (14-methylpentadecanoyl, iso-C16) | cytosol | 2.7.8.5 | SA7_RS19030 | -
isoheptadecanoyl-glycerol-3-phosphate O-acyltransferase | Glycerol 3-phosphate + fa11coa, Iso-C17:0 CoA Isoheptadecanoyl-CoA → 1-isoheptadecanoyl-sn-glycerol 3-phosphate (15-methyl-hexadecanoyl, iso-C17) + CoA | cytosol | 2.3.1.15 | SA7_RS11970 and SA7_RS18870 | -
isoheptadecanoyl-1-acylglycerol-3-phosphate O-acyltransferase | 1-isoheptadecanoyl-sn-glycerol 3-phosphate (15-methyl-hexadecanoyl, iso-C17) + fa11coa, Iso-C17:0 CoA Isoheptadecanoyl-CoA → CoA + 1,2-diisoheptadecanoyl-sn-glycerol 3-phosphate (15-methyl-hexadecanoyl, iso-C17) | cytosol | 2.3.1.51 | SA7_RS16540 | -
isoheptadecanoyl-phosphatidate cytidylyltransferase | CTP + H+ + 1,2-diisoheptadecanoyl-sn-glycerol 3-phosphate (15-methyl-hexadecanoyl, iso-C17) → CDP-1,2-diisoheptadecanoylglycerol (15-methyl-hexadecanoyl, iso-C17) + Diphosphate | cytosol | 2.7.7.41 | SA7_RS15790 | -
isoheptadecanoyl-CDPdiacylglycerolsn-glycerol-3-phosphate 3-phosphatidyltransferase | CDP-1,2-diisoheptadecanoylglycerol (15-methyl-hexadecanoyl, iso-C17) + Glycerol 3-phosphate → CMP + H+ + Phosphatidylglycerophosphate (15-methyl-hexadecanoyl, iso-C17) | cytosol | 2.7.8.5 | SA7_RS19030 | -
isoheptadecanoyl-Phosphatidylglycerophosphate phosphohydrolase | H2O + Phosphatidylglycerophosphate (15-methyl-hexadecanoyl, iso-C17) → Phosphatidylglycerol (15-methyl-hexadecanoyl, iso-C17) + phosphate | cytosol | 3.1.3.27 | - | -
isoheptadecanoyl-CDPdiacylglycerol-serine O-phosphatidyltransferase | CDP-1,2-diisoheptadecanoylglycerol (15-methyl-hexadecanoyl, iso-C17) + L-serine → CMP + H+ + Phosphatidylserine (15-methyl-hexadecanoyl, iso-C17) | cytosol | 2.7.8.8 | - | -
isoheptadecanoyl-phosphatidylserine decarboxylase | H+ + Phosphatidylserine (15-methyl-hexadecanoyl, iso-C17) → CO2 + Phosphatidylethanolamine (15-methyl-hexadecanoyl, iso-C17) | cytosol | 4.1.1.65 | - | -
isoheptadecanoyl-phosphatidic acid phosphatase | H2O + 1,2-diisoheptadecanoyl-sn-glycerol 3-phosphate (15-methyl-hexadecanoyl, iso-C17) → 1,2-Diisoheptadecanoyl-sn-glycerol + phosphate | cytosol | 3.1.3.4 | - | -
isoheptadecanoyl-Diacylglycerol kinase | 1,2-Diisoheptadecanoyl-sn-glycerol + ATP → ADP + H+ + 1,2-diisoheptadecanoyl-sn-glycerol 3-phosphate (15-methyl-hexadecanoyl, iso-C17) | cytosol | 2.7.1.107 | SA7_RS15395 | -
glycerol-3-phosphate cytidylyltransferase | CTP + Glycerol 3-phosphate + H+ → CDPglycerol + Diphosphate | cytosol | 2.7.7.39 | SA7_RS09725 | -
Glycerol-3-Phosphate Dehydrogenase (NAD) | Glycerol 3-phosphate + NAD+ ⇌ Dihydroxyacetone phosphate + H+ + NADH | cytosol | 1.1.1.94 | SA7_RS12470 | -
Alkaline Phosphatase | Dihydroxyacetone phosphate + H2O → glycerone + phosphate | cytosol | 3.1.3.1 | SA7_RS18195 | -
glycerol-3-phosphate dehydrogenase (NADP) | Glycerol 3-phosphate + NADP+ → Dihydroxyacetone phosphate + H+ + NADPH | cytosol | 1.1.1.94 | SA7_RS12470 | -
glycerol 3 phosphate oxidase | Glycerol 3-phosphate + O2 → Dihydroxyacetone phosphate + Hydrogen peroxide | cytosol | 1.1.3.21 | SA7_RS13315 | -
Phosphatidylserine syntase (n-C18:0) | CDP-1,2-dioctadecanoylglycerol + L-serine → CMP + H+ + phosphatidylserine (dioctadecanoyl, n-C18:0) | cytosol | 2.7.8.8 | - | -
Phosphatidylserine decarboxylase (n-C18:0) | H+ + phosphatidylserine (dioctadecanoyl, n-C18:0) → CO2 + phosphatidylethanolamine (dioctadecanoyl, n-C18:0) | cytosol | 4.1.1.65 | - | -
diacylglycerol kinase (n-C12:0) | 1,2-Diacyl-sn-glycerol (didodecanoyl, n-C12:0) + ATP → ADP + H+ + 1,2-didodecanoyl-sn-glycerol 3-phosphate | cytosol | 2.7.1.107 | SA7_RS15395 | -
diacylglycerol kinase (n-C14:0) | 1,2-Diacyl-sn-glycerol (ditetradecanoyl, n-C14:0) + ATP → ADP + H+ + 1,2-ditetradecanoyl-sn-glycerol 3-phosphate | cytosol | 2.7.1.107 | SA7_RS15395 | -
diacylglycerol kinase (n-C14:1) | 1,2-Diacyl-sn-glycerol (ditetradec-7-enoyl, n-C14:1) + ATP → ADP + H+ + 1,2-ditetradec-7-enoyl-sn-glycerol 3-phosphate | cytosol | 2.7.1.107 | SA7_RS15395 | -
diacylglycerol kinase (n-C16:0) | 1,2-Diacyl-sn-glycerol (dihexadecanoyl, n-C16:0) + ATP → ADP + H+ + 1,2-dihexadecanoyl-sn-glycerol 3-phosphate | cytosol | 2.7.1.107 | SA7_RS15395 | -
diacylglycerol kinase (n-C16:1) | 1,2-Diacyl-sn-glycerol (dihexadec-9-enoyl, n-C16:1) + ATP → ADP + H+ + 1,2-dihexadec-9-enoyl-sn-glycerol 3-phosphate | cytosol | 2.7.1.107 | SA7_RS15395 | -
diacylglycerol kinase (n-C18:1) | 1,2-Diacyl-sn-glycerol (dioctadec-11-enoyl, n-C18:1) + ATP → ADP + H+ + 1,2-dioctadec-11-enoyl-sn-glycerol 3-phosphate | cytosol | 2.7.1.107 | SA7_RS15395 | -
Glycerophosphodiester Phosphodiesterase (Glycerophosphocholine) | sn-Glycero-3-phosphocholine + H2O → Choline + Glycerol 3-phosphate + H+ | cytosol | 3.1.4.2, 3.1.4.46 | SA7_RS07760 or SA7_RS14470 or SA7_RS13205 | -
anteisopentadecanoyl-Diacylglycerol kinase | 1,2-Dianteisopentadecanoyl-sn-glycerol + ATP → ADP + H+ + 1,2-dianteisopentadecanoyl-sn-glycerol 3-phosphate (12-methyl-tetradecanoyl, anteiso-C15) | cytosol | 2.7.1.107 | SA7_RS15395 | -
isohexadecanoyl-Diacylglycerol kinase | 1,2-Diisohexadecanoyl-sn-glycerol + ATP → ADP + H+ + 1,2-diisohexadecanoyl-sn-glycerol 3-phosphate (14-methyl-pentadecanoyl, iso-C16) | cytosol | 2.7.1.107 | SA7_RS15395 | -
isopentadecanoyl-Diacylglycerol kinase | 1,2-Diisopentadecanoyl-sn-glycerol + ATP → ADP + H+ + 1,2-diisopentadecanoyl-sn-glycerol 3-phosphate (13-methyl-tetradecanoyl, iso-C15) | cytosol | 2.7.1.107 | SA7_RS15395 | -
isotetradecanoyl-Diacylglycerol kinase | 1,2-Diisotetradecanoyl-sn-glycerol + ATP → ADP + H+ + 1,2-diisotetradecanoyl-sn-glycerol 3-phosphate (12-methyl-tridecanoyl, iso-C14) | cytosol | 2.7.1.107 | SA7_RS15395 | -
Lysophospholipase L1 (2-acylglycerophosphoethanolamine, n-C12:0) | 1-Acyl-sn-glycero-3-phosphoethanolamine (n-C12:0) + H2O → laurate + sn-Glycero-3-phosphoethanolamine + H+ | cytosol | 3.1.1.5 | SA7_RS04635 | -
Glycerophosphodiester phosphodiesterase (Glycerophosphoethanolamine) | sn-Glycero-3-phosphoethanolamine + H2O → Ethanolamine + Glycerol 3-phosphate + H+ | cytosol | 3.1.4.46 | SA7_RS13205 or SA7_RS14470 or SA7_RS07760 | -
Lysophospholipase L1 (2-acylglycerophosphoethanolamine, n-C14:0) | 1-Acyl-sn-glycero-3-phosphoethanolamine (n-C14:0) + H2O → sn-Glycero-3-phosphoethanolamine + H+ + tetradecanoate (n-C14:0) | cytosol | 3.1.1.5 | SA7_RS04635 | -
Lysophospholipase L1 (2-acylglycerophosphoethanolamine, n-C14:1) | 1-Acyl-sn-glycero-3-phosphoethanolamine (n-C14:1) + H2O → sn-Glycero-3-phosphoethanolamine + H+ + tetradecenoate (n-C14:1) | cytosol | 3.1.1.5 | SA7_RS04635 | -
Lysophospholipase L1 (2-acylglycerophosphoethanolamine, n-C16:0) | 1-Acyl-sn-glycero-3-phosphoethanolamine (n-C16:0) + H2O → sn-Glycero-3-phosphoethanolamine + H+ + Hexadecanoate (n-C16:0) | cytosol | 3.1.1.5 | SA7_RS04635 | -
Lysophospholipase L1 (2-acylglycerophosphoethanolamine, n-C16:1) | 1-Acyl-sn-glycero-3-phosphoethanolamine (n-C16:1) + H2O → sn-Glycero-3-phosphoethanolamine + H+ + Hexadecenoate (n-C16:1) | cytosol | 3.1.1.5 | SA7_RS04635 | -
Lysophospholipase L1 (2-acylglycerophosphoethanolamine, n-C18:0) | 1-Acyl-sn-glycero-3-phosphoethanolamine (n-C18:0) + H2O → sn-Glycero-3-phosphoethanolamine + H+ + octadecanoate (n-C18:0) | cytosol | 3.1.1.5 | SA7_RS04635 | -
Lysophospholipase L1 (2-acylglycerophosphoethanolamine, n-C18:1) | 1-Acyl-sn-glycero-3-phosphoethanolamine (n-C18:1) + H2O → sn-Glycero-3-phosphoethanolamine + H+ + octadecenoate (n-C18:1) | cytosol | 3.1.1.5 | SA7_RS04635 | -
Lysophospholipase L1 (2-acylglycerophosphoglycerol, n-C12:0) | 1-Acyl-sn-glycero-3-phosphoglycerol (n-C12:0) + H2O → laurate + Glycerophosphoglycerol + H+ | cytosol | 3.1.1.5 | SA7_RS04635 | -
Glycerophosphodiester phosphodiesterase (Glycerophosphoglycerol) | Glycerophosphoglycerol + H2O → Glycerol 3-phosphate + Glycerol + H+ | cytosol | 3.1.4.46 | SA7_RS14470 or SA7_RS13205 or SA7_RS07760 | -
Lysophospholipase L1 (2-acylglycerophosphoglycerol, n-C14:0) | 1-Acyl-sn-glycero-3-phosphoglycerol (n-C14:0) + H2O → Glycerophosphoglycerol + H+ + tetradecanoate (n-C14:0) | cytosol | 3.1.1.5 | SA7_RS04635 | -
Lysophospholipase L1 (2-acylglycerophosphoglycerol, n-C14:1) | 1-Acyl-sn-glycero-3-phosphoglycerol (n-C14:1) + H2O → Glycerophosphoglycerol + H+ + tetradecenoate (n-C14:1) | cytosol | 3.1.1.5 | SA7_RS04635 | -
Lysophospholipase L1 (2-acylglycerophosphoglycerol, n-C16:0) | 1-Acyl-sn-glycero-3-phosphoglycerol (n-C16:0) + H2O → Glycerophosphoglycerol + H+ + Hexadecanoate (n-C16:0) | cytosol | 3.1.1.5 | SA7_RS04635 | -
Lysophospholipase L1 (2-acylglycerophosphoglycerol, n-C16:1) | 1-Acyl-sn-glycero-3-phosphoglycerol (n-C16:1) + H2O → Glycerophosphoglycerol + H+ + Hexadecenoate (n-C16:1) | cytosol | 3.1.1.5 | SA7_RS04635 | -
Lysophospholipase L1 (2-acylglycerophosphoglycerol, n-C18:0) | 1-Acyl-sn-glycero-3-phosphoglycerol (n-C18:0) + H2O → Glycerophosphoglycerol + H+ + octadecanoate (n-C18:0) | cytosol | 3.1.1.5 | SA7_RS04635 | -
Lysophospholipase L1 (2-acylglycerophosphoglycerol, n-C18:1) | 1-Acyl-sn-glycero-3-phosphoglycerol (n-C18:1) + H2O → Glycerophosphoglycerol + H+ + octadecenoate (n-C18:1) | cytosol | 3.1.1.5 | SA7_RS04635 | -
Lysophospholipase L2 (2-acylglycerophosphotidate, n-C12:0) | 2-dodecanoyl-sn-glycerol 3-phosphate + H2O → laurate + Glycerol 3-phosphate + 2 H+ | cytosol | 3.1.1.5 | SA7_RS04635 | -
Lysophospholipase L2 (2-acylglycerophosphotidate, n-C14:0) | 2-tetradecanoyl-sn-glycerol 3-phosphate + H2O → Glycerol 3-phosphate + 2 H+ + tetradecanoate (n-C14:0) | cytosol | 3.1.1.5 | SA7_RS04635 | -
Lysophospholipase L2 (2-acylglycerophosphotidate, n-C14:1) | 2-tetradec-7-enoyl-sn-glycerol 3-phosphate + H2O → Glycerol 3-phosphate + 2 H+ + tetradecenoate (n-C14:1) | cytosol | 3.1.1.5 | SA7_RS04635 | -
Lysophospholipase L2 (2-acylglycerophosphotidate, n-C16:0) | 2-hexadecanoyl-sn-glycerol 3-phosphate + H2O → Glycerol 3-phosphate + 2 H+ + Hexadecanoate (n-C16:0) | cytosol | 3.1.1.5 | SA7_RS04635 | -
Lysophospholipase L2 (2-acylglycerophosphotidate, n-C16:1) | 2-hexadec-9-enoyl-sn-glycerol 3-phosphate + H2O → Glycerol 3-phosphate + 2 H+ + Hexadecenoate (n-C16:1) | cytosol | 3.1.1.5 | SA7_RS04635 | -
Lysophospholipase L2 (2-acylglycerophosphotidate, n-C18:0) | 2-octadecanoyl-sn-glycerol 3-phosphate + H2O → Glycerol 3-phosphate + 2 H+ + octadecanoate (n-C18:0) | cytosol | 3.1.1.5 | SA7_RS04635 | -
Lysophospholipase L2 (2-acylglycerophosphotidate, n-C18:1) | 2-octadec-11-enoyl-sn-glycerol 3-phosphate + H2O → Glycerol 3-phosphate + 2 H+ + octadecenoate (n-C18:1) | cytosol | 3.1.1.5 | SA7_RS04635 | -
Lysophospholipase L2 (2-acylglycerophosphoethanolamine, n-C12:0) | 2-Acyl-sn-glycero-3-phosphoethanolamine (n-C12:0) + H2O → laurate + sn-Glycero-3-phosphoethanolamine + H+ | cytosol | 3.1.1.5 | SA7_RS04635 | -
Lysophospholipase L2 (2-acylglycerophosphoethanolamine, n-C14:0) | 2-Acyl-sn-glycero-3-phosphoethanolamine (n-C14:0) + H2O → sn-Glycero-3-phosphoethanolamine + H+ + tetradecanoate (n-C14:0) | cytosol | 3.1.1.5 | SA7_RS04635 | -
Lysophospholipase L2 (2-acylglycerophosphoethanolamine, n-C14:1) | 2-Acyl-sn-glycero-3-phosphoethanolamine (n-C14:1) + H2O → sn-Glycero-3-phosphoethanolamine + H+ + tetradecenoate (n-C14:1) | cytosol | 3.1.1.5 | SA7_RS04635 | -
Lysophospholipase L2 (2-acylglycerophosphoethanolamine, n-C16:0) | 2-Acyl-sn-glycero-3-phosphoethanolamine (n-C16:0) + H2O → sn-Glycero-3-phosphoethanolamine + H+ + Hexadecanoate (n-C16:0) | cytosol | 3.1.1.5 | SA7_RS04635 | -
Lysophospholipase L2 (2-acylglycerophosphoethanolamine, n-C16:1) | 2-Acyl-sn-glycero-3-phosphoethanolamine (n-C16:1) + H2O → sn-Glycero-3-phosphoethanolamine + H+ + Hexadecenoate (n-C16:1) | cytosol | 3.1.1.5 | SA7_RS04635 | -
Lysophospholipase L2 (2-acylglycerophosphoethanolamine, n-C18:0) | 2-Acyl-sn-glycero-3-phosphoethanolamine (n-C18:0) + H2O → sn-Glycero-3-phosphoethanolamine + H+ + octadecanoate (n-C18:0) | cytosol | 3.1.1.5 | SA7_RS04635 | -
Lysophospholipase L2 (2-acylglycerophosphoethanolamine, n-C18:1) | 2-Acyl-sn-glycero-3-phosphoethanolamine (n-C18:1) + H2O → sn-Glycero-3-phosphoethanolamine + H+ + octadecenoate (n-C18:1) | cytosol | 3.1.1.5 | SA7_RS04635 | -
Lysophospholipase L2 (2-acylglycerophosphoglycerol, n-C12:0) | 2-Acyl-sn-glycero-3-phosphoglycerol (n-C12:0) + H2O → laurate + Glycerophosphoglycerol + H+ | cytosol | 3.1.1.5 | SA7_RS04635 | -
Lysophospholipase L2 (2-acylglycerophosphoglycerol, n-C14:0) | 2-Acyl-sn-glycero-3-phosphoglycerol (n-C14:0) + H2O → Glycerophosphoglycerol + H+ + tetradecanoate (n-C14:0) | cytosol | 3.1.1.5 | SA7_RS04635 | -
Lysophospholipase L2 (2-acylglycerophosphoglycerol, n-C14:1) | 2-Acyl-sn-glycero-3-phosphoglycerol (n-C14:1) + H2O → Glycerophosphoglycerol + H+ + tetradecenoate (n-C14:1) | cytosol | 3.1.1.5 | SA7_RS04635 | -
Lysophospholipase L2 (2-acylglycerophosphoglycerol, n-C16:0) | 2-Acyl-sn-glycero-3-phosphoglycerol (n-C16:0) + H2O → Glycerophosphoglycerol + H+ + Hexadecanoate (n-C16:0) | cytosol | 3.1.1.5 | SA7_RS04635 | -
Lysophospholipase L2 (2-acylglycerophosphoglycerol, n-C16:1) | 2-Acyl-sn-glycero-3-phosphoglycerol (n-C16:1) + H2O → Glycerophosphoglycerol + H+ + Hexadecenoate (n-C16:1) | cytosol | 3.1.1.5 | SA7_RS04635 | -
Lysophospholipase L2 (2-acylglycerophosphoglycerol, n-C18:0) | 2-Acyl-sn-glycero-3-phosphoglycerol (n-C18:0) + H2O → Glycerophosphoglycerol + H+ + octadecanoate (n-C18:0) | cytosol | 3.1.1.5 | SA7_RS04635 | -
Lysophospholipase L2 (2-acylglycerophosphoglycerol, n-C18:1) | 2-Acyl-sn-glycero-3-phosphoglycerol (n-C18:1) + H2O → Glycerophosphoglycerol + H+ + octadecenoate (n-C18:1) | cytosol | 3.1.1.5 | SA7_RS04635 | -